TCA cycle III (animals) in an organism or community that the file does not name
Subsystem of output_orthofinder_from_HS (PaulineGHG/aucomana), a genome-scale metabolic model of an organism or community that the file does not name. It holds 8 reactions and 18 genes.

1. 2-oxoglutarate dehydrogenase complex (2OXOGLUTARATEDEH-RXN)
   2-oxoglutarate + CoA + NAD+ → succinyl-CoA + CO2 + NADH  (cytosol)
   Genes: (c0145) or (c0804)

2. succinate-CoA ligase (SUCCCOASYN-RXN)
   succinate + CoA + ATP ⇌ succinyl-CoA + ADP + phosphate  (cytosol)
   Genes: (c0805) or (c0806)

3. fumarate hydratase (FUMHYDR-RXN)
   (S)-malate ⇌ H2O + fumarate  (cytosol)
   Genes: (c5127) or (c2003) or (c2004)

4. malate dehydrogenase (oxaloacetate-decarboxylating) (MALATE-DEH-RXN)
   (S)-malate + NAD+ ⇌ oxaloacetate + NADH + H+  (cytosol)
   Genes: (c3991) or (c0885) or (c1912)

5. citrate (Si)-synthase (CITSYN-RXN)
   acetyl-CoA + H2O + oxaloacetate → citrate + CoA + H+  (cytosol)
   Genes: c0796

6. aconitate hydratase 1 (ACONITATEDEHYDR-RXN)
   citrate ⇌ cis-aconitate + H2O  (cytosol)
   Genes: (c1745) or (c0147)

7. cis-aconitate hydratase (ACONITATEHYDR-RXN)
   cis-aconitate + H2O ⇌ D-threo-isocitrate  (cytosol)
   Genes: (c1745) or (c0147)

8. fumarate reductase, iron-sulfur protein (SUCCINATE-DEHYDROGENASE-UBIQUINONE-RXN)
   a ubiquinone + succinate → an ubiquinol + fumarate  (cytosol)
   Genes: (c5241) or (c0801) or (c0802) or (c5242) or (c0798)

Genes: c0145, c0804, c1745, c0147, c0796, c5127, c2003, c2004, c3991, c0885, c1912, c0805, c0806, c5241, c0801, c0802, c5242, c0798